Methionine Metabolism in Chryseobacterium solincola DSM 22468
Subsystem of EMBL GEMs Chryseobacterium solincola DSM 22468, a genome-scale metabolic model of Chryseobacterium solincola DSM 22468. It holds 17 reactions and 11 genes.
The model file names no subsystems; reactions are grouped by the subsystem or pathway that their identifiers have in BiGG, VMH, KEGG or MetaCyc, so a group may be only a fragment of its pathway.

reaction | equation | compartment | EC | gene rule | PMID
HSERTA: Homoserine O trans acetylase | Acetyl-CoA + L-Homoserine ⇌ CoA + O Acetyl L homoserine | cytosol | 2.3.1.31 | - | -
AHSERL2: O acetylhomoserine  thiol  lyase | Hydrogen sulfide + O Acetyl L homoserine → Acetate + H+ + L-Homocysteine | cytosol | 2.5.1.49 | WP_039346392.1 | -
AHCi: Adenosylhomocysteinase | S-Adenosyl-L-homocysteine + H2O ⇌ Adenosine + L-Homocysteine | cytosol | 3.3.1.1 | WP_039343835.1 | -
CYSTS: Cystathionine beta synthase | L-Homocysteine + L-Serine → L-Cystathionine + H2O | cytosol | 4.2.1.22 | WP_039344525.1 or WP_039345469.1 | -
CYSTGL: Cystathionine g lyase | L-Cystathionine + H2O → 2-Oxobutanoate + L-Cysteine + Ammonium | cytosol | 4.4.1.1 | WP_039346392.1 | -
METB1: Metb1 | L-Cysteine + O Acetyl L homoserine → Acetate + L-Cystathionine + H+ | cytosol | 2.5.1.48 | WP_039346392.1 | -
SHSL1: O-succinylhomoserine lyase (L-cysteine) | L-Cysteine + O-Succinyl-L-homoserine → L-Cystathionine + H+ + Succinate | cytosol | 2.5.1.48 | WP_039346392.1 | -
HSST: Homoserine O-succinyltransferase | L-Homoserine + Succinyl-CoA → CoA + O-Succinyl-L-homoserine | cytosol | 2.3.1.46 | - | -
SHSL2r: O-succinylhomoserine lyase (H2S) | Hydrogen sulfide + O-Succinyl-L-homoserine → H+ + L-Homocysteine + Succinate | cytosol | 2.5.1.48 | WP_039346392.1 | -
SHSL4r: O succinylhomoserine lyase  elimination   reversible | H2O + O-Succinyl-L-homoserine → 2-Oxobutanoate + H+ + Ammonium + Succinate | cytosol | 4.2.99.9 | WP_039346392.1 | -
CYTOM: Cytosine 5 methyltransferase | S-Adenosyl-L-methionine + Cytosine ⇌ S-Adenosyl-L-homocysteine + H+ + 5-Methylcytosine | cytosol | 2.1.1.37 | - | -
METAT: Methionine adenosyltransferase | ATP + H2O + L-Methionine → S-Adenosyl-L-methionine + Phosphate + Diphosphate | cytosol | 2.5.1.6 | WP_039341914.1 | -
METGL: Methionine g lyase | H2O + L-Methionine → 2-Oxobutanoate + Ammonium + Methanethiol | cytosol | 4.4.1.11 | WP_039346486.1 | -
METOX1s: Methionine oxidation (spontaneous) | Hydrogen peroxide + L-Methionine → H2O + L-Methionine Sulfoxide | cytosol | - | none (spontaneous) | -
METSOXR1: L-methionine-S-oxide reductase | L-Methionine Sulfoxide + Reduced thioredoxin → H2O + L-Methionine + Oxidized thioredoxin | cytosol | 1.8.4.14 | WP_039345756.1 | -
METOX2s: Methionine oxidation 2 (spontaneous) | Hydrogen peroxide + L-Methionine → H2O + L-methionine-R-sulfoxide | cytosol | - | none (spontaneous) | -
METSOXR2: L-methionine-R-sulfoxide reductase | L-methionine-R-sulfoxide + Reduced thioredoxin → H2O + L-Methionine + Oxidized thioredoxin | cytosol | 1.8.4.14 | WP_039342176.1 or WP_039345756.1 or (WP_039343073.1 and WP_039345196.1) or (WP_039343976.1 and WP_039345196.1) | -

Genes: WP_039343835.1, WP_039346392.1, WP_039344525.1, WP_039345469.1, WP_039341914.1, WP_039346486.1, WP_039345756.1, WP_039342176.1, WP_039343073.1, WP_039345196.1, WP_039343976.1